699034.5.PATRIC.KEGGprot.bhi (csbl/cdifficile_diet_interactions): beta-Alanine metabolism
Organism: an organism or community that the file does not name
4 reactions and 4 genes.
The model file names no subsystems; reactions are grouped by the subsystem or pathway that their identifiers have in BiGG, VMH, KEGG or MetaCyc, so a group may be only a fragment of its pathway.
Gene identifiers with a prefix, such as cdc:CD196_2070, appear to be sequence matches in KEGG and can belong to other species.

1. 3-aminopropanal:NAD+ oxidoreductase (rxn31895_c), EC 1.2.1.-, 1.2.1.19, 1.2.1.3
   3-Aminopropanal + H2O + NAD <-> beta-Alanine + NADH + 2 H+  (cytosol)
   Genes: cdc:CD196_2070

2. Pantoate:Beta-Alanine Ligase (Amp-Forming) (rxn35352_c), EC 6.3.2.1
   ATP + beta-Alanine + Pantoate -> PPi + AMP + 2 H+ + PAN  (cytosol)
   Genes: cdc:CD196_1384

3. 3-Aminopropanoate:2-oxoglutarate aminotransferase (rxn28267_c), EC 2.6.1.19, 2.6.1.55
   2-Oxoglutarate + beta-Alanine <-> L-Glutamate + 3-Oxopropanoate  (cytosol)
   Genes: cdf:CD630_21580

4. Propanoyl-Coa:(Acceptor) 2,3-Oxidoreductase (rxn32155_c), EC 1.3.99.3
   Acrylyl-CoA + FADH2 -> FAD + Propionyl-CoA  (cytosol)
   Genes: psyt:DSAG12_01122